39778.0 (lanl/friendlyNets): Glycerolipid metabolism
Organism: Veillonella dispar
3 reactions and 3 genes.
The model file names no subsystems; reactions are grouped by the subsystem or pathway that their identifiers have in BiGG, VMH, KEGG or MetaCyc, so a group may be only a fragment of its pathway.

- Glycerol + NAD <-> Glycerone + NADH + H+ in the cytosol. glycerol:NAD+ 2-oxidoreductase (EC 1.1.1.6), encoded by VEG94257.1.
- NAD + Glycerol <-> NADH + H+ + D-Glyceraldehyde in the cytosol. Glycerol:NAD+ oxidoreductase (EC 1.1.1.-, 1.1.1.1, 1.1.1.21), encoded by VEG94336.1.
- 1,3-Propanediol + NAD <-> 3-Hydroxypropanal + NADH + H+ in the cytosol. propane-1,3-diol:NAD+ 1-oxidoreductase (EC 1.1.1.202), encoded by VEG94294.1.